One subsystem of Limosilactobacillus_ingluviei_MAG_01_testmultiplegenomes (TheMEMOLab/SalmonMicrobialGenomeAtlas_SMGA), a genome-scale metabolic model of Limosilactobacillus ingluviei: 5 reactions and 5 genes.

reaction | equation | compartment | EC | gene rule | PMID
hydroxyethylthiazole kinase | 4-Methyl-5-(2-hydroxyethyl)-thiazole + ATP → 4-Methyl-5-(2-phosphoethyl)-thiazole + ADP + H+ | cytosol | 2.7.1.50 | Limosilactobacillus_ingluviei_MAG_01__testmultiplegenomes.RAST.CDS.222 | -
thiamine-phosphate diphosphorylase | 2-Methyl-4-amino-5-hydroxymethylpyrimidine diphosphate + 4-Methyl-5-(2-phosphoethyl)-thiazole + H+ → Diphosphate + Thiamin monophosphate | cytosol | 2.5.1.3 | Limosilactobacillus_ingluviei_MAG_01__testmultiplegenomes.RAST.CDS.224 | -
hydroxymethylpyrimidine kinase (ATP) | 4-Amino-5-hydroxymethyl-2-methylpyrimidine + ATP → 4-Amino-2-methyl-5-phosphomethylpyrimidine + ADP + H+ | cytosol | 2.7.1.49 | (Limosilactobacillus_ingluviei_MAG_01__testmultiplegenomes.RAST.CDS.1018 or Limosilactobacillus_ingluviei_MAG_01__testmultiplegenomes.RAST.CDS.223) or (Limosilactobacillus_ingluviei_MAG_01__testmultiplegenomes.RAST.CDS.223 or Limosilactobacillus_ingluviei_MAG_01__testmultiplegenomes.RAST.CDS.1018) | -
phosphomethylpyrimidine kinase | 4-Amino-2-methyl-5-phosphomethylpyrimidine + ATP → 2-Methyl-4-amino-5-hydroxymethylpyrimidine diphosphate + ADP | cytosol | 2.7.4.7 | Limosilactobacillus_ingluviei_MAG_01__testmultiplegenomes.RAST.CDS.223 or Limosilactobacillus_ingluviei_MAG_01__testmultiplegenomes.RAST.CDS.1018 | -
Thiamin Pyrophosphokinase (Ec 2.7.6.2) | ATP + Thiamin → AMP + H+ + Thiamine diphosphate | cytosol | 2.7.6.2 | Limosilactobacillus_ingluviei_MAG_01__testmultiplegenomes.RAST.CDS.784 | -

Subsystem: Thiamine metabolism